A KEGG organism pathway
Organism: Bradyrhizobium sp. SK17 (Prokaryotes > Bacteria > Alphaproteobacteria > Bradyrhizobium) (part 9 of 10)
The steps and any description are KEGG's general ones. This genome's genes are matched to them by orthology.

[Further reactions]
  Pimeloyl-CoA <=> 6-Carboxyhex-2-enoyl-CoA. Pimeloyl-CoA + NAD+ <=> 6-Carboxyhex-2-enoyl-CoA + NADH + H+ (R05311, EC 1.3.1.62). Catalysed by pimeloyl-CoA dehydrogenase large subunit: pimC (CWS35_02865); pimeloyl-CoA dehydrogenase small subunit: pimD (CWS35_02860).
  3-Hydroxypimeloyl-CoA <=> 3-Oxopimeloyl-CoA. 3-Hydroxypimeloyl-CoA + NAD+ <=> 3-Oxopimeloyl-CoA + NADH + H+ (R05305, EC 1.1.1.35). Catalysed by 3-hydroxyacyl-CoA dehydrogenase / enoyl-CoA hydratase / 3-hydroxybutyryl-CoA epimerase: CWS35_02520, CWS35_14015, CWS35_24950; 3-hydroxyacyl-CoA dehydrogenase: CWS35_02880.
  3-Oxopimeloyl-CoA <=> Glutaryl-CoA. 3-Oxopimeloyl-CoA + CoA <=> Glutaryl-CoA + Acetyl-CoA (R05586, EC 2.3.1.16). Catalysed by acetyl-CoA acyltransferase: CWS35_02870, CWS35_03180, CWS35_12620, CWS35_35910, CWS35_38495.
  Biotin <=> Biotinyl-5'-AMP. ATP + Biotin <=> Diphosphate + Biotinyl-5'-AMP (R01074, EC 6.3.4.15). Catalysed by BirA family transcriptional regulator, biotin operon repressor / biotin---[acetyl-CoA-carboxylase] ligase: CWS35_26015.
  Biotinyl-5'-AMP <=> Holo-[carboxylase]. Biotinyl-5'-AMP + Apo-[carboxylase] <=> AMP + Holo-[carboxylase] (R05145, EC 6.3.4.15). Catalysed by BirA family transcriptional regulator, biotin operon repressor / biotin---[acetyl-CoA-carboxylase] ligase: CWS35_26015.
  (S)-Allantoin <=> (R)(-)-Allantoin (R03925, EC 5.1.99.3). Catalysed by allantoin racemase: CWS35_03760, CWS35_21330.
  Allantoate <=> (S)-Ureidoglycine. Allantoate + H2O <=> (S)-Ureidoglycine + Ammonia + CO2 (R02423, EC 3.5.3.9). Catalysed by allantoate deiminase: CWS35_16640.
  Urea <=> Urea-1-carboxylate. ATP + Urea + HCO3- <=> ADP + Orthophosphate + Urea-1-carboxylate (R00774, EC 6.3.4.6). Catalysed by urea/guanidine carboxylase: uca (CWS35_00975).
  Urea-1-carboxylate <=> CO2. Urea-1-carboxylate + H2O <=> 2 CO2 + 2 Ammonia (R00005, EC 3.5.1.54). Catalysed by allophanate hydrolase: atzF (CWS35_10045).
  Urea <=> HCO3-. Urea + 2 H2O <=> HCO3- + 2 Ammonia (R13420, EC 3.5.1.5). Catalysed by urease subunit alpha: ureC (CWS35_02130); urease subunit beta: CWS35_02145; urease subunit gamma: CWS35_02150.
  HCO3- <=> CO2. HCO3- + H+ <=> CO2 + H2O (R10092, EC 4.2.1.1). Catalysed by carbonic anhydrase: CWS35_06935, CWS35_31210; carbonic anhydrase: CWS35_29890.
  alpha-Maltose 1-phosphate <=> Amylose. alpha-Maltose 1-phosphate + Amylose(n) <=> Orthophosphate + Amylose(n+2) (R09994, EC 2.4.99.16). Catalysed by starch synthase (maltosyl-transferring): CWS35_34450.
  Starch <=> Dextrin. Starch <=> Dextrin + Maltose (R02112, EC 3.2.1.1). Catalysed by maltose alpha-D-glucosyltransferase / alpha-amylase: treS (CWS35_34455).
  Maltodextrin <=> Maltose. Maltodextrin + H2O <=> Maltose (R11262, EC 3.2.1.1). Catalysed by maltose alpha-D-glucosyltransferase / alpha-amylase: treS.
  Maltose <=> alpha,alpha-Trehalose (R01557, EC 5.4.99.16). Catalysed by maltose alpha-D-glucosyltransferase / alpha-amylase: treS.
  Maltose <=> D-Glucose. Amylose + n D-Glucose <=> n Maltose (R05196, EC 2.4.1.25). Catalysed by 4-alpha-glucanotransferase: malQ.
  4a-Hydroxytetrahydrobiopterin <=> Dihydrobiopterin. 4a-Hydroxytetrahydrobiopterin <=> Dihydrobiopterin + H2O (R04734, EC 4.2.1.96). Catalysed by 4a-hydroxytetrahydrobiopterin dehydratase: CWS35_06740.
  Tetrahydrobiopterin <=> 7,8-Dihydrobiopterin. Tetrahydrobiopterin + NADP+ <=> 7,8-Dihydrobiopterin + NADPH + H+ (R11765, EC 1.5.1.3). Catalysed by dihydrofolate reductase: CWS35_33195.
  Naringenin <=> Naringenin 7-O-beta-D-glucoside. Naringenin 7-O-beta-D-glucoside + H2O <=> Naringenin + beta-D-Glucose (R13081, EC 3.2.1.21). Catalysed by beta-glucosidase: CWS35_35585.
  Tyramine <=> 4-Hydroxyphenylacetaldehyde. Tyramine + H2O + Oxygen <=> 4-Hydroxyphenylacetaldehyde + Ammonia + Hydrogen peroxide (R02382, EC 1.4.3.21, 1.4.3.4). Catalysed by monoamine oxidase: CWS35_04205, CWS35_06710, CWS35_15105; primary-amine oxidase: CWS35_19965, tynA.
  1,3-Diaminopropane <=> 3-Aminopropanal. 1,3-Diaminopropane + Oxygen + H2O <=> 3-Aminopropanal + Ammonia + Hydrogen peroxide (R03139, EC 1.4.3.21). Catalysed by primary-amine oxidase: CWS35_19965, tynA.
  (S)-4-Hydroxymandelonitrile <=> Dhurrin. Dhurrin + H2O <=> (S)-4-Hydroxymandelonitrile + beta-D-Glucose (R10035, EC 3.2.1.21). Catalysed by beta-glucosidase: CWS35_35585.
  Reduced FMN <=> Dimethylbenzimidazole. Reduced FMN + Oxygen <=> Dimethylbenzimidazole + D-Erythrose 4-phosphate + H2O (R09083, EC 1.13.11.79). Catalysed by 5,6-dimethylbenzimidazole synthase: bluB (CWS35_19560), CWS35_24770.
  2-Hydroxyhepta-2,4-dienedioate <=> 2,4-Dihydroxyhept-2-enedioate. 2-Hydroxyhepta-2,4-dienedioate + H2O <=> 2,4-Dihydroxyhept-2-enedioate (R06897, EC 4.2.1.-). Catalysed by 2-oxo-hept-3-ene-1,7-dioate hydratase: hpaH (CWS35_18100).
  2-Oxohept-3-enedioate <=> 2,4-Dihydroxyhept-2-enedioate. 2-Oxohept-3-enedioate + H2O <=> 2,4-Dihydroxyhept-2-enedioate (R04132, EC 4.2.1.-). Catalysed by 2-oxo-hept-3-ene-1,7-dioate hydratase: hpaH.
  Formaldehyde <=> S-(Hydroxymethyl)glutathione. Glutathione + Formaldehyde <=> S-(Hydroxymethyl)glutathione (R06982, EC 4.4.1.22). Catalysed by S-(hydroxymethyl)glutathione synthase: gfa (CWS35_16195), gfa (CWS35_32580).
  S-(Hydroxymethyl)glutathione <=> S-Formylglutathione. S-(Hydroxymethyl)glutathione + NAD+ <=> S-Formylglutathione + NADH + H+ (R06983, EC 1.1.1.284). Catalysed by S-(hydroxymethyl)glutathione dehydrogenase / alcohol dehydrogenase: CWS35_03220, CWS35_16200, CWS35_19250, CWS35_32585.
  S-Formylglutathione <=> Formate. S-Formylglutathione + H2O <=> Formate + Glutathione (R00527, EC 3.1.2.12). Catalysed by S-formylglutathione hydrolase: fghA (CWS35_32625).
  D-Galacturonate <=> D-Galactaro-1,5-lactone. D-Galacturonate + NAD+ <=> D-Galactaro-1,5-lactone + NADH + H+ (R10841, EC 1.1.1.203). Catalysed by uronate dehydrogenase: CWS35_17365.
  Acetone <=> Methyl acetate. Acetone + NADPH + H+ + Oxygen <=> Methyl acetate + NADP+ + H2O (R10704, EC 1.14.13.226). Catalysed by acetone monooxygenase (methyl acetate-forming): CWS35_07445.
  Methyl acetate <=> Acetate. Methyl acetate + H2O <=> Acetate + Methanol (R10705, EC 3.1.1.114). Catalysed by methyl acetate hydrolase: CWS35_05285, CWS35_07450.
  Molybdoenzyme molybdenum cofactor <=> Guanylyl molybdenum cofactor. Molybdoenzyme molybdenum cofactor + GTP <=> Guanylyl molybdenum cofactor + Diphosphate (R11581, EC 2.7.7.77). Catalysed by molybdenum cofactor guanylyltransferase: CWS35_21350.
  Ureidoacrylate <=> Aminoacrylate. Ureidoacrylate + H2O <=> Aminoacrylate + Carbamate (R09980, EC 3.5.1.110). Catalysed by ureidoacrylate peracid hydrolase: CWS35_28855.
  Dopamine <=> 3,4-Dihydroxyphenylacetaldehyde. Dopamine + H2O + Oxygen <=> 3,4-Dihydroxyphenylacetaldehyde + Ammonia + Hydrogen peroxide (R04300, EC 1.4.3.21, 1.4.3.4). Catalysed by monoamine oxidase: CWS35_04205, CWS35_06710, CWS35_15105; primary-amine oxidase: CWS35_19965, tynA.
  3-Methoxytyramine <=> 3-Methoxy-4-hydroxyphenylacetaldehyde. 3-Methoxytyramine + H2O + Oxygen <=> 3-Methoxy-4-hydroxyphenylacetaldehyde + Hydrogen peroxide + Ammonia (R04890, EC 1.4.3.4). Catalysed by monoamine oxidase: CWS35_04205, CWS35_06710, CWS35_15105.
  5-Oxoproline <=> L-Glutamate. ATP + 5-Oxoproline + 2 H2O <=> ADP + Orthophosphate + L-Glutamate (R00251, EC 3.5.2.9). Catalysed by 5-oxoprolinase (ATP-hydrolysing) subunit A: CWS35_20175, CWS35_24420.
  Propanoate <=> Propanoyl-CoA. ATP + Propanoate + CoA <=> ADP + Orthophosphate + Propanoyl-CoA (R00920, EC 6.2.1.13). Catalysed by acetate---CoA ligase (ADP-forming): CWS35_03915, CWS35_08590.
  Propanoate <=> Propanoyl-CoA. ATP + Propanoate + CoA <=> AMP + Diphosphate + Propanoyl-CoA (R00925, EC 6.2.1.1, 6.2.1.17). Catalysed by acetyl-CoA synthetase: acs, CWS35_27695, CWS35_29005, CWS35_36770; propionyl-CoA synthetase: prpE (CWS35_10740).
  D-Tagatose 1,6-bisphosphate <=> D-Glyceraldehyde 3-phosphate. D-Tagatose 1,6-bisphosphate <=> Glycerone phosphate + D-Glyceraldehyde 3-phosphate (R01069, EC 4.1.2.40). Catalysed by tagatose 1,6-diphosphate aldolase: CWS35_24795.
  myo-Inositol 4-phosphate <=> myo-Inositol. myo-Inositol 4-phosphate + H2O <=> myo-Inositol + Orthophosphate (R01186, EC 3.1.3.25). Catalysed by myo-inositol-1(or 4)-monophosphatase: CWS35_00190, CWS35_11275.
  Agmatine <=> N-Carbamoylputrescine. Agmatine + H2O <=> N-Carbamoylputrescine + Ammonia (R01416, EC 3.5.3.12). Catalysed by agmatine deiminase: CWS35_30455.
  4-Aminobutyraldehyde <=> 4-Aminobutanoate. 4-Aminobutyraldehyde + NADP+ + H2O <=> 4-Aminobutanoate + NADPH + H+ (R01986, EC 1.2.1.3). Catalysed by aldehyde dehydrogenase (NAD+): CWS35_00735, CWS35_17270, CWS35_17355, CWS35_29170.
  4-Aminobutyraldehyde <=> 4-Aminobutanoate. 4-Aminobutyraldehyde + NAD+ + H2O <=> 4-Aminobutanoate + NADH + H+ (R02549, EC 1.2.1.3). Catalysed by aldehyde dehydrogenase (NAD+): CWS35_00735, CWS35_17270, CWS35_17355, CWS35_29170.
  N-Methylputrescine <=> 1-Methylpyrrolinium. N-Methylputrescine + Oxygen + H+ <=> 1-Methylpyrrolinium + Hydrogen peroxide + Ammonia (R04027, EC 1.4.3.21). Catalysed by primary-amine oxidase: CWS35_19965, tynA.
  Putrescine <=> 4-Aminobutyraldehyde. Putrescine + Pyruvate <=> 4-Aminobutyraldehyde + L-Alanine (R08714, EC 2.6.1.113). Catalysed by putrescine---pyruvate transaminase: CWS35_19975.
  L-Noradrenaline <=> 3,4-Dihydroxymandelaldehyde. L-Noradrenaline + H2O + Oxygen <=> 3,4-Dihydroxymandelaldehyde + Ammonia + Hydrogen peroxide (R02532, EC 1.4.3.4). Catalysed by monoamine oxidase: CWS35_04205, CWS35_06710, CWS35_15105.
  3,4-Dihydroxymandelaldehyde <=> L-Adrenaline. L-Adrenaline + H2O + Oxygen <=> 3,4-Dihydroxymandelaldehyde + Methylamine + Hydrogen peroxide (R02919, EC 1.4.3.4). Catalysed by monoamine oxidase: CWS35_04205, CWS35_06710, CWS35_15105.
  L-Metanephrine <=> 3-Methoxy-4-hydroxyphenylglycolaldehyde. L-Metanephrine + H2O + Oxygen <=> 3-Methoxy-4-hydroxyphenylglycolaldehyde + Hydrogen peroxide + Methylamine (R04894, EC 1.4.3.4). Catalysed by monoamine oxidase: CWS35_04205, CWS35_06710, CWS35_15105.
  3,4-Dihydroxymandelaldehyde <=> 3,4-Dihydroxyphenylethyleneglycol. 3,4-Dihydroxyphenylethyleneglycol + NAD+ <=> 3,4-Dihydroxymandelaldehyde + NADH + H+ (R04880, EC 1.1.1.1). Catalysed by S-(hydroxymethyl)glutathione dehydrogenase / alcohol dehydrogenase: CWS35_03220, CWS35_16200, CWS35_19250, CWS35_32585; alcohol dehydrogenase, propanol-preferring: CWS35_22285.
  L-Normetanephrine <=> 3-Methoxy-4-hydroxyphenylglycolaldehyde. L-Normetanephrine + H2O + Oxygen <=> 3-Methoxy-4-hydroxyphenylglycolaldehyde + Ammonia + Hydrogen peroxide (R04893, EC 1.4.3.4). Catalysed by monoamine oxidase: CWS35_04205, CWS35_06710, CWS35_15105.
  Creatinine <=> Creatine. Creatinine + H2O <=> Creatine (R01884, EC 3.5.2.10). Catalysed by creatinine amidohydrolase: CWS35_03555.
  Creatinine <=> N-Methylhydantoin. Creatinine + H2O <=> N-Methylhydantoin + Ammonia (R02922, EC 3.5.4.21). Catalysed by cytosine/creatinine deaminase: CWS35_16805.
  N-Methylhydantoin <=> N-Carbamoylsarcosine. ATP + N-Methylhydantoin + 2 H2O <=> ADP + Orthophosphate + N-Carbamoylsarcosine (R03187, EC 3.5.2.14). Catalysed by N-methylhydantoinase A: CWS35_16790; N-methylhydantoinase B: CWS35_16785.
  L-Glutamate 5-semialdehyde <=> L-Glutamate. L-Glutamate 5-semialdehyde + NAD+ + H2O <=> L-Glutamate + NADH + H+ (R00245, EC 1.2.1.88). Catalysed by RHH-type transcriptional regulator, proline utilization regulon repressor / proline dehydrogenase / delta 1-pyrroline-5-carboxylate dehydrogenase: CWS35_35480.
  Galactitol <=> D-Tagatose. Galactitol + NAD+ <=> D-Tagatose + NADH + H+ (R02928, EC 1.1.1.16). Catalysed by galactitol 2-dehydrogenase / sorbitol dehydrogenase: CWS35_35745.
  D-Galactose <=> D-Galactono-1,4-lactone. D-Galactose + NAD+ <=> D-Galactono-1,4-lactone + NADH + H+ (R01094, EC 1.1.1.48). Catalysed by D-galactose 1-dehydrogenase: CWS35_13655.
  D-Galactose <=> D-Galactono-1,4-lactone. D-Galactose + NADP+ <=> D-Galactono-1,4-lactone + NADPH + H+ (R01097, EC 1.1.1.48). Catalysed by D-galactose 1-dehydrogenase: CWS35_13655.
  Arabinan <=> L-Arabinose. Arabinan + H2O <=> Arabinan + L-Arabinose (R01762, EC 3.2.1.55). Catalysed by non-reducing end alpha-L-arabinofuranosidase: CWS35_30880.
  sn-Glycerol 3-phosphate <=> Glycerone phosphate. sn-Glycerol 3-phosphate + NAD+ <=> Glycerone phosphate + NADH + H+ (R00842, EC 1.1.1.94). Catalysed by glycerol-3-phosphate dehydrogenase (NAD(P)+): CWS35_06570.
  sn-Glycerol 3-phosphate <=> Glycerone phosphate. sn-Glycerol 3-phosphate + NADP+ <=> Glycerone phosphate + NADPH + H+ (R00844, EC 1.1.1.94). Catalysed by glycerol-3-phosphate dehydrogenase (NAD(P)+): CWS35_06570.
  sn-Glycerol 3-phosphate <=> Glycerol. ATP + Glycerol <=> ADP + sn-Glycerol 3-phosphate (R00847, EC 2.7.1.30). Catalysed by glycerol kinase: glpK (CWS35_10290).
  sn-Glycerol 3-phosphate <=> Glycerone phosphate. sn-Glycerol 3-phosphate + FAD <=> Glycerone phosphate + FADH2 (R00848, EC 1.1.5.3). Catalysed by glycerol-3-phosphate dehydrogenase: CWS35_14085.
  sn-Glycerol 3-phosphate <=> 1-Acyl-sn-glycerol 3-phosphate. Acyl phosphate + sn-Glycerol 3-phosphate <=> 1-Acyl-sn-glycerol 3-phosphate + Orthophosphate (R12241, EC 2.3.1.275). Catalysed by acyl phosphate:glycerol-3-phosphate acyltransferase: CWS35_27095, CWS35_33950.
  1,2-Diacyl-sn-glycerol <=> Phosphatidate. ATP + 1,2-Diacyl-sn-glycerol <=> ADP + Phosphatidate (R02240, EC 2.7.1.107). Catalysed by diacylglycerol kinase (ATP): CWS35_28425.
  1-Aminocyclopropane-1-carboxylate <=> 2-Oxobutanoate. 1-Aminocyclopropane-1-carboxylate + H2O <=> 2-Oxobutanoate + Ammonia (R00997, EC 3.5.99.7). Catalysed by 1-aminocyclopropane-1-carboxylate deaminase: CWS35_08710.
  Ethanolamine <=> Acetaldehyde. Ethanolamine <=> Acetaldehyde + Ammonia (R00749, EC 4.3.1.7). Catalysed by ethanolamine ammonia-lyase large subunit: CWS35_18180; ethanolamine ammonia-lyase small subunit: CWS35_18190.
  CDP-diacylglycerol <=> Phosphatidylglycerophosphate. CDP-diacylglycerol + sn-Glycerol 3-phosphate <=> CMP + Phosphatidylglycerophosphate (R01801, EC 2.7.8.5). Catalysed by CDP-diacylglycerol---glycerol-3-phosphate 3-phosphatidyltransferase: pgsA (CWS35_37025).
  CDP-diacylglycerol + Phosphatidylglycerol <=> Cardiolipin. Phosphatidylglycerol + CDP-diacylglycerol <=> Cardiolipin + CMP (R02030, EC 2.7.8.41). Catalysed by cardiolipin synthase (CMP-forming): CWS35_22380.
  D-Glucose 6-phosphate <=> D-Fructose 6-phosphate (R00771, EC 5.3.1.9). Catalysed by transaldolase / glucose-6-phosphate isomerase: tal.
  D-Ornithine <=> 5-Amino-2-oxopentanoic acid. D-Ornithine + 2-Oxo acid <=> 5-Amino-2-oxopentanoic acid + D-Amino acid (R02459, EC 2.6.1.21). Catalysed by D-alanine transaminase: CWS35_00630.
  Glutathione <=> Cys-Gly. Glutathione + H2O <=> Cys-Gly + L-Glutamate (R00494, EC 3.4.19.13). Catalysed by gamma-glutamyltranspeptidase / glutathione hydrolase: ggt (CWS35_05500), ggt (CWS35_06490), ggt (CWS35_13865), CWS35_17550, CWS35_19925, CWS35_24575, ggt (CWS35_28090), CWS35_34895.
  Cys-Gly <=> Glycine + L-Cysteine. Cys-Gly + H2O <=> L-Cysteine + Glycine (R00899, EC 3.4.11.1). Catalysed by leucyl aminopeptidase: CWS35_02280, CWS35_22320.
  Glutathione <=> (5-L-Glutamyl)-L-amino acid. Glutathione + L-Amino acid <=> Cys-Gly + (5-L-Glutamyl)-L-amino acid (R01262, EC 2.3.2.2). Catalysed by gamma-glutamyltranspeptidase / glutathione hydrolase: ggt, CWS35_17550, CWS35_19925, CWS35_24575, CWS35_34895.
  Glutathione <=> R-S-Glutathione. RX + Glutathione <=> Halide + R-S-Glutathione (R03522, EC 2.5.1.18). Catalysed by glutathione S-transferase: CWS35_00860, CWS35_01005, CWS35_01050, CWS35_02515, CWS35_03125, CWS35_04995, CWS35_05440, CWS35_05800, CWS35_06465, CWS35_08980, CWS35_09010, CWS35_11390, CWS35_11495, CWS35_11885, CWS35_12485, CWS35_12570, CWS35_14470, CWS35_21415, CWS35_22090, CWS35_23205, CWS35_23540, CWS35_26340, CWS35_30160, CWS35_30605, CWS35_31010, CWS35_34170, CWS35_35490, CWS35_35515.
  R-S-Glutathione <=> R-S-Cysteinylglycine. R-S-Glutathione + H2O <=> R-S-Cysteinylglycine + L-Glutamate (R03916, EC 2.3.2.2). Catalysed by gamma-glutamyltranspeptidase / glutathione hydrolase: ggt, CWS35_17550, CWS35_19925, CWS35_24575, CWS35_34895.
  R-S-Cysteinylglycine <=> S-Substituted L-cysteine. R-S-Cysteinylglycine + H2O <=> S-Substituted L-cysteine + Glycine (R04951, EC 3.4.11.1). Catalysed by leucyl aminopeptidase: CWS35_02280, CWS35_22320.
  Glutathione disulfide <=> Glutathione. 2 Glutathione + NADP+ <=> Glutathione disulfide + NADPH + H+ (R00115, EC 1.8.1.7). Catalysed by glutathione reductase (NADPH): gor (CWS35_28475).
  Glutathione <=> 5-Oxoproline + Cys-Gly. Glutathione <=> Cys-Gly + 5-Oxoproline (R11861, EC 4.3.2.7). Catalysed by glutathione-specific gamma-glutamylcyclotransferase: CWS35_01285.
  Glutathione disulfide <=> Glutathione. Hydrogen peroxide + 2 Glutathione <=> Glutathione disulfide + 2 H2O (R00274, EC 1.11.1.9). Catalysed by glutathione peroxidase: CWS35_22530, CWS35_34240.
  Glutathione disulfide <=> Glutathione. 2 Glutathione + ROOH <=> Glutathione disulfide + H2O + ROH (R12578, EC 1.11.1.27). Catalysed by glutaredoxin/glutathione-dependent peroxiredoxin: CWS35_10770.
  L-Fuculose 1-phosphate <=> Glycerone phosphate. L-Fuculose 1-phosphate <=> Glycerone phosphate + (S)-Lactaldehyde (R02262, EC 4.1.2.17). Catalysed by L-fuculose-phosphate aldolase: CWS35_34690, CWS35_34800.
  L-Fucose <=> L-Fucono-1,5-lactone. L-Fucose + NAD+ <=> L-Fucono-1,5-lactone + NADH + H+ (R08926, EC 1.1.1.122). Catalysed by D-threo-aldose 1-dehydrogenase: CWS35_13255.
  L-Fucono-1,5-lactone <=> L-Fuconate. L-Fucono-1,5-lactone + H2O <=> L-Fuconate (R10689, EC 3.1.1.120). Catalysed by L-fucono-1,5-lactonase: CWS35_13260.
  Nitroalkane <=> Nitrite. Ethylnitronate + Oxygen + Reduced FMN <=> Acetaldehyde + Nitrite + FMN + H2O (R00025, EC 1.13.12.16). Catalysed by nitronate monooxygenase: CWS35_01515, CWS35_10820, CWS35_10840, CWS35_14980, CWS35_27020.
  Peptide <=> L-Proline. Peptide + H2O <=> L-Proline + Peptide (R00135, EC 3.4.11.5). Catalysed by proline iminopeptidase: pip (CWS35_34290).
  (R)-Malate <=> Pyruvate. (R)-Malate + NAD+ <=> Pyruvate + CO2 + NADH + H+ (R00215, EC 1.1.1.83). Catalysed by tartrate dehydrogenase/decarboxylase / D-malate dehydrogenase: CWS35_11540, CWS35_17815.
  4-Hydroxy-2-oxoglutarate <=> Glyoxylate. 4-Hydroxy-2-oxoglutarate <=> Pyruvate + Glyoxylate (R00470, EC 4.1.3.42). Catalysed by 2-dehydro-3-deoxyphosphogluconate aldolase / (4S)-4-hydroxy-2-oxoglutarate aldolase: CWS35_27900.
  L-Asparagine <=> L-Aspartate. L-Asparagine + H2O <=> L-Aspartate + Ammonia (R00485, EC 3.5.1.1). Catalysed by L-asparaginase: ansB (CWS35_11875).
  Formamide <=> Ammonia. Formamide + H2O <=> Formate + Ammonia (R00524, EC 3.5.1.49). Catalysed by formamidase: CWS35_19710.
  Nitrile <=> Ammonia. Nitrile + 2 H2O <=> Carboxylate + Ammonia (R00540, EC 3.5.5.1). Catalysed by nitrilase: CWS35_21570, CWS35_24250, CWS35_30190.
  L-Asparagine <=> L-Aspartate. ATP + L-Aspartate + L-Glutamine + H2O <=> AMP + Diphosphate + L-Asparagine + L-Glutamate (R00578, EC 6.3.5.4). Catalysed by asparagine synthase (glutamine-hydrolysing): asnB (CWS35_31830), asnB (CWS35_31875), asnB (CWS35_31910).
  ITP <=> IMP. ITP + H2O <=> IMP + Diphosphate (R00720, EC 3.6.1.66). Catalysed by XTP/dITP diphosphohydrolase: rdgB; nucleoside triphosphate diphosphatase: CWS35_25135.
  ITP <=> IDP. ATP + IDP <=> ADP + ITP (R00722, EC 2.7.4.6). Catalysed by nucleoside-diphosphate kinase: CWS35_22355.
  Ethanol <=> Acetaldehyde. Ethanol + NAD+ <=> Acetaldehyde + NADH + H+ (R00754, EC 1.1.1.1). Catalysed by S-(hydroxymethyl)glutathione dehydrogenase / alcohol dehydrogenase: CWS35_03220, CWS35_16200, CWS35_19250, CWS35_32585; alcohol dehydrogenase, propanol-preferring: CWS35_22285.
  D-Sorbitol <=> D-Fructose. D-Sorbitol + NAD+ <=> D-Fructose + NADH + H+ (R00875, EC 1.1.1.14, 1.1.1.-). Catalysed by L-iditol 2-dehydrogenase: CWS35_32165; galactitol 2-dehydrogenase / sorbitol dehydrogenase: CWS35_35745.
  Dolichyl phosphate D-mannose <=> GDP-mannose + Dolichyl phosphate. GDP-mannose + Dolichyl phosphate <=> GDP + Dolichyl phosphate D-mannose (R01009, EC 2.4.1.83). Catalysed by dolichol-phosphate mannosyltransferase: CWS35_30215.
  D-Ribose <=> D-Ribose 5-phosphate. ATP + D-Ribose <=> ADP + D-Ribose 5-phosphate (R01051, EC 2.7.1.15). Catalysed by ribokinase: rbsK (CWS35_17415), rbsK (CWS35_29160).
  O-Acetyl-L-homoserine <=> L-Homocysteine. O-Acetyl-L-homoserine + Hydrogen sulfide <=> L-Homocysteine + Acetate (R01287, EC 2.5.1.49). Catalysed by O-acetylhomoserine (thiol)-lyase: CWS35_13145, CWS35_16925, CWS35_26400.
  Phenyllactate <=> Phenylpyruvate. Phenyllactate + NAD+ <=> Phenylpyruvate + NADH + H+ (R01370, EC 1.1.1.237). Catalysed by hydroxycarboxylate dehydrogenase B: CWS35_18135.
  Phenyllactate <=> Phenylpyruvate. Phenyllactate + NADP+ <=> Phenylpyruvate + NADPH + H+ (R01371, EC 1.1.1.237). Catalysed by hydroxycarboxylate dehydrogenase B: CWS35_18135.
  5-Methylcytosine <=> Thymine. 5-Methylcytosine + H2O <=> Thymine + Ammonia (R01411, EC 3.5.4.1). Catalysed by cytosine/creatinine deaminase: CWS35_16805.
  D-Xylose <=> D-Xylonolactone. D-Xylose + NAD+ <=> D-Xylonolactone + NADH + H+ (R01429, EC 1.1.1.175). Catalysed by D-xylose 1-dehydrogenase: CWS35_13055.
  D-Xylonate <=> 2-Dehydro-3-deoxy-D-xylonate. D-Xylonate <=> 2-Dehydro-3-deoxy-D-xylonate + H2O (R02429, EC 4.2.1.82). Catalysed by xylonate dehydratase: CWS35_27940.
  Cob(I)alamin <=> Cobamide coenzyme. ATP + Cob(I)alamin <=> Triphosphate + Cobamide coenzyme (R01492, EC 2.5.1.17). Catalysed by cob(I)alamin adenosyltransferase: CWS35_01475; cob(I)alamin adenosyltransferase: cobO.
  Deoxycytidine <=> dCMP. dCMP + H2O <=> Deoxycytidine + Orthophosphate (R01664, EC 3.1.3.5, 3.1.3.89). Catalysed by 5'-nucleotidase: CWS35_15470; 5'/3'-nucleotidase: CWS35_23770; 5'-nucleotidase: CWS35_34035.
  Pyridoxal <=> Pyridoxamine. Pyridoxamine + H2O + Oxygen <=> Pyridoxal + Ammonia + Hydrogen peroxide (R01710, EC 1.4.3.5). Catalysed by pyridoxamine 5'-phosphate oxidase: pdxH.
  Pyridoxal <=> Pyridoxine. Pyridoxine + Oxygen <=> Pyridoxal + Hydrogen peroxide (R01711, EC 1.4.3.5). Catalysed by pyridoxamine 5'-phosphate oxidase: pdxH.
  (R)-S-Lactoylglutathione <=> (R)-Lactate. (R)-S-Lactoylglutathione + H2O <=> Glutathione + (R)-Lactate (R01736, EC 3.1.2.6). Catalysed by hydroxyacylglutathione hydrolase: gloB (CWS35_04420), CWS35_04730.
  2-Keto-D-gluconic acid <=> D-Gluconic acid. D-Gluconic acid + FAD <=> 2-Keto-D-gluconic acid + FADH2 (R01741, EC 1.1.99.3). Catalysed by gluconate 2-dehydrogenase alpha chain: CWS35_16900; gluconate 2-dehydrogenase gamma chain: CWS35_16895.
  O-Acetyl-L-homoserine <=> L-Homoserine. Acetyl-CoA + L-Homoserine <=> CoA + O-Acetyl-L-homoserine (R01776, EC 2.3.1.31). Catalysed by homoserine O-acetyltransferase/O-succinyltransferase: CWS35_05250, CWS35_08550, CWS35_11575, CWS35_12340, CWS35_14715, CWS35_19875; homoserine O-succinyltransferase/O-acetyltransferase: CWS35_04100.
  Quinate <=> 3-Dehydroquinate. Quinate + NAD+ <=> 3-Dehydroquinate + NADH + H+ (R01872, EC 1.1.1.24). Catalysed by quinate/shikimate dehydrogenase (NAD+): CWS35_04590.
  O-Acetyl-L-homoserine <=> L-Homocysteine. O-Acetyl-L-homoserine + Thiosulfate + Thioredoxin + H+ <=> L-Homocysteine + Sulfite + Thioredoxin disulfide + Acetate (R02026). Catalysed by O-acetylhomoserine (thiol)-lyase: CWS35_13145, CWS35_16925, CWS35_26400.
  Imidazole-4-acetaldehyde <=> Imidazole-4-acetate. Imidazole-4-acetaldehyde + NAD+ + H2O <=> Imidazole-4-acetate + NADH + H+ (R04065, EC 1.2.1.3). Catalysed by aldehyde dehydrogenase (NAD+): CWS35_00735, CWS35_17270, CWS35_17355, CWS35_29170.
  N-Methylhistamine <=> Methylimidazole acetaldehyde. N-Methylhistamine + H2O + Oxygen <=> Methylimidazole acetaldehyde + Ammonia + Hydrogen peroxide (R04674, EC 1.4.3.4). Catalysed by monoamine oxidase: CWS35_04205, CWS35_06710, CWS35_15105.
  Nicotinamide-beta-riboside <=> Nicotinamide D-ribonucleotide. Nicotinamide D-ribonucleotide + H2O <=> Nicotinamide-beta-riboside + Orthophosphate (R02323, EC 3.1.3.5). Catalysed by 5'-nucleotidase: CWS35_15470; 5'/3'-nucleotidase: CWS35_23770.
  Nicotinamide D-ribonucleotide <=> NAD+. NAD+ + H2O <=> AMP + Nicotinamide D-ribonucleotide (R00103, EC 3.6.1.22, 3.6.1.9). Catalysed by NAD+ diphosphatase: CWS35_09260; nucleoside triphosphate diphosphatase: CWS35_25135.
  Nicotinamide D-ribonucleotide <=> NAD+. ATP + Nicotinamide D-ribonucleotide <=> Diphosphate + NAD+ (R00137, EC 2.7.7.18). Catalysed by nicotinate-nucleotide adenylyltransferase: CWS35_07285.
  Nicotinamide D-ribonucleotide <=> Nicotinate D-ribonucleotide. Nicotinamide D-ribonucleotide + H2O <=> Nicotinate D-ribonucleotide + Ammonia (R02322, EC 3.5.1.42). Catalysed by nicotinamide-nucleotide amidase: CWS35_25200.
  2-Dehydro-3-deoxy-L-rhamnonate <=> 2,4-Diketo-3-deoxy-L-fuconate. 2-Dehydro-3-deoxy-L-rhamnonate + NAD+ <=> 2,4-Diketo-3-deoxy-L-fuconate + NADH + H+ (R11339, EC 1.1.1.401). Catalysed by 2-dehydro-3-deoxy-L-rhamnonate dehydrogenase (NAD+): CWS35_27950.
  2,4-Diketo-3-deoxy-L-fuconate <=> (S)-Lactate. 2,4-Diketo-3-deoxy-L-fuconate + H2O <=> (S)-Lactate + Pyruvate (R10691, EC 3.7.1.26). Catalysed by 2,4-didehydro-3-deoxy-L-rhamnonate hydrolase: CWS35_11725.
  Deoxyuridine <=> dUMP. dUMP + H2O <=> Deoxyuridine + Orthophosphate (R02102, EC 3.1.3.5, 3.1.3.89). Catalysed by 5'-nucleotidase: CWS35_15470; 5'/3'-nucleotidase: CWS35_23770; 5'-nucleotidase: CWS35_34035.
  (R)-Lactaldehyde <=> Methylglyoxal. (R)-Lactaldehyde + NAD+ <=> Methylglyoxal + NADH + H+ (R02527, EC 1.1.1.79). Catalysed by glyoxylate/hydroxypyruvate reductase: CWS35_11415.
  (R)-S-Lactoylglutathione <=> Methylglyoxal. (R)-S-Lactoylglutathione <=> Glutathione + Methylglyoxal (R02530, EC 4.4.1.5). Catalysed by lactoylglutathione lyase: CWS35_00040, CWS35_23545, CWS35_37105.
  beta-D-Fructose 6-phosphate <=> alpha-D-Glucose 6-phosphate. alpha-D-Glucose 6-phosphate <=> beta-D-Fructose 6-phosphate (R02740, EC 5.3.1.9). Catalysed by transaldolase / glucose-6-phosphate isomerase: tal.
  2-Deoxy-D-ribose 5-phosphate <=> D-Glyceraldehyde 3-phosphate. 2-Deoxy-D-ribose 5-phosphate <=> D-Glyceraldehyde 3-phosphate + Acetaldehyde (R01066, EC 4.1.2.4). Catalysed by deoxyribose-phosphate aldolase: deoC (CWS35_29175).
  2-Deoxy-D-ribose 5-phosphate <=> Deoxyribose. 2-Deoxy-D-ribose 5-phosphate + ADP <=> Deoxyribose + ATP (R02750, EC 2.7.1.15). Catalysed by ribokinase: rbsK.
  3-Oxoacyl-[acyl-carrier protein] <=> (3R)-3-Hydroxyacyl-[acyl-carrier protein]. (3R)-3-Hydroxyacyl-[acyl-carrier protein] + NADP+ <=> 3-Oxoacyl-[acyl-carrier protein] + NADPH + H+ (R02767, EC 1.1.1.100). Catalysed by 3-oxoacyl-[acyl-carrier protein] reductase: CWS35_01855, CWS35_01860, CWS35_03870, CWS35_11210, CWS35_11755, CWS35_13800, CWS35_15840, CWS35_15845, CWS35_16600, CWS35_16735, fabG, CWS35_24865, CWS35_28280, CWS35_28320.
  (3R)-3-Hydroxyacyl-[acyl-carrier protein] <=> trans-2,3-Dehydroacyl-[acyl-carrier protein]. (3R)-3-Hydroxyacyl-[acyl-carrier protein] <=> trans-2,3-Dehydroacyl-[acyl-carrier protein] + H2O (R10208, EC 4.2.1.59). Catalysed by 3-hydroxyacyl-[acyl-carrier protein] dehydratase / trans-2-decenoyl-[acyl-carrier protein] isomerase: CWS35_05455, CWS35_29865; 3-hydroxyacyl-[acyl-carrier-protein] dehydratase: fabZ, CWS35_28170.
  UDP-N-acetylmuramoyl-L-alanine <=> UDP-N-acetylmuramoyl-L-alanyl-D-glutamate. ATP + UDP-N-acetylmuramoyl-L-alanine + D-Glutamate <=> ADP + Orthophosphate + UDP-N-acetylmuramoyl-L-alanyl-D-glutamate (R02783, EC 6.3.2.9). Catalysed by UDP-N-acetylmuramoylalanine--D-glutamate ligase: CWS35_33595.
  UDP-N-acetylmuramoyl-L-alanyl-gamma-D-glutamyl-L-lysine <=> UDPMurNAc(oyl-L-Ala-D-gamma-Glu-L-Lys-D-Ala-D-Ala). ATP + UDP-N-acetylmuramoyl-L-alanyl-gamma-D-glutamyl-L-lysine + D-Alanyl-D-alanine <=> ADP + Orthophosphate + UDPMurNAc(oyl-L-Ala-D-gamma-Glu-L-Lys-D-Ala-D-Ala) (R04573, EC 6.3.2.10). Catalysed by UDP-N-acetylmuramoyl-tripeptide--D-alanyl-D-alanine ligase: CWS35_33605.
  UDPMurNAc(oyl-L-Ala-D-gamma-Glu-L-Lys-D-Ala-D-Ala) <=> MurAc(oyl-L-Ala-D-gamma-Glu-L-Lys-D-Ala-D-Ala)-diphospho-undecaprenol. UDPMurNAc(oyl-L-Ala-D-gamma-Glu-L-Lys-D-Ala-D-Ala) + di-trans,poly-cis-Undecaprenyl phosphate <=> UMP + MurAc(oyl-L-Ala-D-gamma-Glu-L-Lys-D-Ala-D-Ala)-diphospho-undecaprenol (R05629, EC 2.7.8.13). Catalysed by phospho-N-acetylmuramoyl-pentapeptide-transferase: CWS35_33600.

Name of this pathway: Metabolic pathways - Bradyrhizobium sp. SK17
KEGG pathway brk01100
